Cysteine and methionine metabolism in an organism or community that the file does not name
Subsystem of MEint4252 (celawson87/reverseEcology), a genome-scale metabolic model of an organism or community that the file does not name. It holds 9 reactions and 10 genes.
The model file names no subsystems; reactions are grouped by the subsystem or pathway that their identifiers have in BiGG, VMH, KEGG or MetaCyc, so a group may be only a fragment of its pathway.

1. O3-Acetyl-L-serine acetate-lyase (adding hydrogen sulfide), EC 2.5.1.47, 2.5.1.65
   O-Acetyl-L-serine + H2S -> Acetate + H+ + L-Cysteine  (cytosol)
   Genes: MEint4252_CDS_1326

2. Acetyl-CoA:L-homoserine O-acetyltransferase, EC 2.3.1.31
   L-Homoserine + Acetyl-CoA -> CoA + O-Acetyl-L-homoserine  (cytosol)
   Genes: MEint4252_CDS_2064

3. O-Acetyl-L-homoserine acetate-lyase (adding methanethiol)
   O-Acetyl-L-homoserine + H2S2O3 + trdrd -> Acetate + Homocysteine + Sulfite + trdox  (cytosol)
   Genes: MEint4252_CDS_2063 or MEint4252_CDS_1472

4. 5-Methyltetrahydrofolate:L-homocysteine S-methyltransferase, EC 2.1.1.13
   Homocysteine + 5-Methyltetrahydrofolate <-> L-Methionine + Tetrahydrofolate  (cytosol)
   Genes: MEint4252_CDS_2182 or MEint4252_CDS_1692

5. ATP:L-methione S-adenosyltransferase, EC 2.5.1.6
   H2O + ATP + L-Methionine -> Phosphate + S-Adenosyl-L-methionine + PPi  (cytosol)
   Genes: MEint4252_CDS_2149

6. L-methionine:oxidized-thioredoxin S-oxidoreductase, EC 1.8.4.13, 1.8.4.14
   trdox + H2O + L-Methionine <-> trdrd + L-Methionine S-oxide  (cytosol)
   Genes: MEint4252_CDS_1499 or MEint4252_CDS_2217

7. S-Adenosyl-L-homocysteine hydrolase, EC 3.3.1.1
   H2O + S-Adenosyl-homocysteine <-> Adenosine + Homocysteine  (cytosol)
   Genes: MEint4252_CDS_1489

8. O-Acetyl-L-homoserine acetate-lyase (adding methanethiol), EC 2.5.1.49, 4.2.99.10
   O-Acetyl-L-homoserine + H2S -> H+ + Homocysteine + Acetate  (cytosol)
   Genes: MEint4252_CDS_2063 or MEint4252_CDS_1472

9. O-Succinyl-L-homoserine succinate-lyase (adding cysteine), EC 2.5.1.-, 2.5.1.48
   O-Succinyl-L-homoserine + H2S -> Succinate + Homocysteine + H+  (cytosol)
   Genes: MEint4252_CDS_2063 or MEint4252_CDS_1472

Genes: MEint4252_CDS_2063, MEint4252_CDS_1472, MEint4252_CDS_1326, MEint4252_CDS_2182, MEint4252_CDS_1692, MEint4252_CDS_2064, MEint4252_CDS_2149, MEint4252_CDS_1489, MEint4252_CDS_1499, MEint4252_CDS_2217